Valine, leucine and isoleucine degradation in Haemophilus influenzae (strain R2846 / 12)
Subsystem of Path2Models BMID000000142632, a genome-scale metabolic model of Haemophilus influenzae (strain R2846 / 12). It holds 10 reactions and 7 genes.
The model assigns no subsystems; reactions are grouped by the KEGG pathway of their KEGG reaction, so a group may be only a fragment of its pathway. Arrows are two-way because the pipeline did not curate directions.

- H2O + L-isoleucine zwitterion + dioxygen ⇌ NH4(+) + hydrogen peroxide + (S)-3-methyl-2-oxovalerate in the intracellular. L-Isoleucine:oxygen oxidoreductase (deaminating) (EC 1.4.3.2), encoded by R2846_1151.
- 2-oxoglutarate + L-isoleucine zwitterion ⇌ (S)-3-methyl-2-oxovalerate + L-glutamate in the intracellular. L-Isoleucine:2-oxoglutarate aminotransferase (EC 2.6.1.42, 2.6.1.67), encoded by R2846_1151.
- 2 H(+) + (S)-3-methyl-2-oxovalerate + Thiamine diphosphate ⇌ CO(2) + 2-Methyl-1-hydroxybutyl-TPP in the intracellular. R07603 (EC 1.2.4.4), encoded by R2846_0758.
- H(+) + [Dihydrolipoyllysine-residue (2-methylpropanoyl)transferase] S-(2-methylbutanoyl)dihydrolipoyllysine + Thiamine diphosphate ⇌ 2-Methyl-1-hydroxybutyl-TPP + Enzyme N6-(lipoyl)lysine in the intracellular. R07604 (EC 1.2.4.4), encoded by R2846_0758.
- H(+) + NADH(2-) + Enzyme N6-(lipoyl)lysine ⇌ dihydrolipoylprotein + NAD(+) in the intracellular. enzyme N6-(dihydrolipoyl)lysine:NAD+ oxidoreductase (EC 1.8.1.4), encoded by R2846_0758 or R2846_0731 or R2846_0732 or R2846_0759 or R2846_0760.
- dihydrolipoylprotein + 2-methylbutanoyl-CoA ⇌ CoA + [Dihydrolipoyllysine-residue (2-methylpropanoyl)transferase] S-(2-methylbutanoyl)dihydrolipoyllysine in the intracellular. (S)-2-methylbutanoyl-CoA:enzyme N6-(dihydrolipoyl)lysine S-(2-methylbutanoyl)transferase (EC 2.3.1.168), encoded by R2846_0758.
- H(+) + NADH(2-) + NH4(+) + 4-methyl-2-oxopentanoate ⇌ L-leucine zwitterion + H2O + NAD(+) in the intracellular. L-leucine:NAD+ oxidoreductase (deaminating) (EC 1.4.1.9), encoded by R2846_1151.
- 4-methyl-2-oxopentanoate + L-glutamate ⇌ L-leucine zwitterion + 2-oxoglutarate in the intracellular. L-Leucine:2-oxoglutarate aminotransferase (EC 2.6.1.42, 2.6.1.6, 2.6.1.67), encoded by R2846_1151.
- 3-methyl-2-oxobutanoate + L-glutamate ⇌ L-valine zwitterion + 2-oxoglutarate in the intracellular. L-Valine:2-oxoglutarate aminotransferase (EC 2.6.1.42, 2.6.1.6), encoded by R2846_1151 or R2846_0295.
- H(+) + NADH(2-) + NH4(+) + 3-methyl-2-oxobutanoate ⇌ L-valine zwitterion + H2O + NAD(+) in the intracellular. L-Valine:NAD+ oxidoreductase(deaminating) (EC 1.4.1.23, 1.4.1.9), encoded by R2846_0295 or R2846_1151.